A KEGG organism pathway
Organism: Listeria monocytogenes CFSAN006122 (Prokaryotes > Bacteria > Bacilli > Listeria)
Genes are placed on KEGG's reference pathway by orthology. The organism may not use every step.

## Reaction sequence 1
Step 1: Oxaloacetate + Acetyl-CoA <=> Citrate. Citrate + CoA <=> Acetyl-CoA + H2O + Oxaloacetate (R00351, EC 2.3.3.5). Catalysed by 2-methylcitrate synthase: citZ (Y193_07865).
Step 2: Citrate <=> Isocitrate. Citrate <=> cis-Aconitate + H2O (R01325, EC 4.2.1.3). Catalysed by aconitate hydratase A / 2-methylisocitrate dehydratase: acnA (Y193_07500). Then: Isocitrate <=> cis-Aconitate + H2O (R01900, EC 4.2.1.3). Catalysed by aconitate hydratase A / 2-methylisocitrate dehydratase: acnA. Alternatively: Citrate <=> Isocitrate (R01324, EC 4.2.1.3). Catalysed by aconitate hydratase A / 2-methylisocitrate dehydratase: acnA.
Step 3: Isocitrate => 2-Oxoglutarate. Isocitrate + NADP+ <=> Oxalosuccinate + NADPH + H+ (R01899, EC 1.1.1.42). Catalysed by isocitrate dehydrogenase: Y193_07870. Then: Oxalosuccinate <=> 2-Oxoglutarate + CO2 (R00268, EC 1.1.1.42). Catalysed by isocitrate dehydrogenase: Y193_07870. Alternatively: Isocitrate + NADP+ <=> 2-Oxoglutarate + CO2 + NADPH + H+ (R00267, EC 1.1.1.42). Catalysed by isocitrate dehydrogenase: Y193_07870.

## Reaction sequence 2
Step 1: Pyruvate + Thiamin diphosphate => 2-(alpha-Hydroxyethyl)thiamine diphosphate. Pyruvate + Thiamin diphosphate <=> 2-(alpha-Hydroxyethyl)thiamine diphosphate + CO2 (R00014, EC 1.2.4.1). Catalysed by pyruvate dehydrogenase E1 component subunit alpha: pdhA (Y193_10480); pyruvate dehydrogenase E1 component subunit beta: Y193_10475.
Step 2: 2-(alpha-Hydroxyethyl)thiamine diphosphate + Enzyme N6-(lipoyl)lysine <=> [Dihydrolipoyllysine-residue acetyltransferase] S-acetyldihydrolipoyllysine + Thiamin diphosphate (R03270, EC 1.2.4.1). Catalysed by pyruvate dehydrogenase E1 component subunit alpha: pdhA; pyruvate dehydrogenase E1 component subunit beta: Y193_10475.
Step 3: [Dihydrolipoyllysine-residue acetyltransferase] S-acetyldihydrolipoyllysine <=> Acetyl-CoA + Enzyme N6-(dihydrolipoyl)lysine. Acetyl-CoA + Enzyme N6-(dihydrolipoyl)lysine <=> CoA + [Dihydrolipoyllysine-residue acetyltransferase] S-acetyldihydrolipoyllysine (R02569, EC 2.3.1.12). Catalysed by pyruvate dehydrogenase E2 component (dihydrolipoyllysine-residue acetyltransferase): Y193_10470.
- Alternative to steps 1-3: Pyruvate => Acetyl-CoA. Pyruvate + CoA + NAD+ <=> Acetyl-CoA + CO2 + NADH + H+ (R00209, EC 1.2.1.104). Catalysed by pyruvate dehydrogenase E1 component subunit alpha: pdhA; pyruvate dehydrogenase E1 component subunit beta: Y193_10475; dihydrolipoyl dehydrogenase: lpdA (Y193_08855), lpdA (Y193_10465); pyruvate dehydrogenase E2 component (dihydrolipoyllysine-residue acetyltransferase): Y193_10470. Alternatively: 2 Reduced ferredoxin + Acetyl-CoA + CO2 + 2 H+ <=> 2 Oxidized ferredoxin + Pyruvate + CoA (R01196, EC 1.2.7.1). Catalysed by pyruvate-ferredoxin/flavodoxin oxidoreductase: nifJ (Y193_11635). Alternatively: Pyruvate + CoA + Oxidized flavodoxin <=> Acetyl-CoA + CO2 + Reduced flavodoxin (R10866, EC 1.2.8.1). Catalysed by pyruvate-ferredoxin/flavodoxin oxidoreductase: nifJ.
Step 4: Enzyme N6-(dihydrolipoyl)lysine <=> Enzyme N6-(lipoyl)lysine. Enzyme N6-(dihydrolipoyl)lysine + NAD+ <=> Enzyme N6-(lipoyl)lysine + NADH + H+ (R07618, EC 1.8.1.4). Catalysed by dihydrolipoyl dehydrogenase: lpdA.

## Further reactions
- Fumarate <=> (S)-Malate. (S)-Malate <=> Fumarate + H2O (R01082, EC 4.2.1.2). Catalysed by fumarate hydratase, class II: fumC (Y193_04360).
- Pyruvate => Oxaloacetate. ATP + Pyruvate + HCO3- <=> ADP + Orthophosphate + Oxaloacetate (R00344, EC 6.4.1.1). Catalysed by pyruvate carboxylase: Y193_10395.

The pathway described above: Citrate cycle (TCA cycle) - Listeria monocytogenes CFSAN006122
KEGG pathway lmv00020
Class: Metabolism > Carbohydrate metabolism

The citrate cycle (TCA cycle, Krebs cycle) is an important aerobic pathway for the final steps of the oxidation of carbohydrates and fatty acids. The cycle starts with acetyl-CoA, the activated form of acetate, derived from glycolysis and pyruvate oxidation for carbohydrates and from beta oxidation of fatty acids. The two-carbon acetyl group in acetyl-CoA is transferred to the four-carbon compound of oxaloacetate to form the six-carbon compound of citrate. In a series of reactions two carbons in citrate are oxidized to CO2 and the reaction pathway supplies NADH for use in the oxidative phosphorylation and other metabolic processes. The pathway also supplies important precursor metabolites including 2-oxoglutarate. At the end of the cycle the remaining four-carbon part is transformed back to oxaloacetate. According to the genome sequence data, many organisms seem to lack genes for the full cycle, but contain genes for specific segments.

## Modules complete in this genome
- Citrate cycle, first carbon oxidation, oxaloacetate => 2-oxoglutarate (M00010)
- Pyruvate oxidation, pyruvate => acetyl-CoA (M00307)
